Anaplerotic Reactions in Campylobacter fetus subsp fetus RC11
Subsystem of EMBL GEMs Campylobacter fetus subsp fetus RC11, a genome-scale metabolic model of Campylobacter fetus subsp fetus RC11. It holds 5 reactions and 5 genes.
The model file names no subsystems; reactions are grouped by the subsystem or pathway that their identifiers have in BiGG, VMH, KEGG or MetaCyc, so a group may be only a fragment of its pathway.

reaction | equation | compartment | EC | gene rule | PMID
Malic enzyme (NAD) | L-Malate + Nicotinamide adenine dinucleotide -> CO2 + Nicotinamide adenine dinucleotide - reduced + Pyruvate | cytosol | 1.1.1.39 | WP_075493071.1 | -
Malic enzyme (NADP) | L-Malate + Nicotinamide adenine dinucleotide phosphate -> CO2 + Nicotinamide adenine dinucleotide phosphate - reduced + Pyruvate | cytosol | 1.1.1.40 | WP_075493071.1 | -
Inorganic diphosphatase | H2O + Diphosphate -> H+ + 2 Phosphate | cytosol | 3.6.1.1 | WP_075531367.1 or WP_075531877.1 or WP_075531910.1 | -
Inorganic triphosphatase | H2O + Inorganic triphosphate -> H+ + Phosphate + Diphosphate | cytosol | 3.6.1.25 | WP_075531367.1 or WP_075531877.1 | -
Phosphoenolpyruvate carboxykinase | ATP + Oxaloacetate -> ADP + CO2 + Phosphoenolpyruvate | cytosol | 4.1.1.49 | WP_075494835.1 | -

Genes: WP_075493071.1, WP_075531367.1, WP_075531877.1, WP_075531910.1, WP_075494835.1